One subsystem of Lachnospiraceae oral taxon 107 str F0167 (ModelSEED/AGORA2_models), a genome-scale metabolic model of an organism or community that the file does not name: 5 reactions and 4 genes.
The model file names no subsystems; reactions are grouped by the subsystem or pathway that their identifiers have in BiGG, VMH, KEGG or MetaCyc, so a group may be only a fragment of its pathway.

- Adenosyl cobinamide + GTP => Adenosyl cobinamide phosphate + GDP + H+ in the cytoplasm. Adenosyl cobinamide kinase (GTP) (EC 2.7.1.156), encoded by HMPREF0491_RS01950.
- Co2+ + sirohydrochlorin => cobalt-precorrin 2 + H+ in the cytoplasm. sirohydrochlorin cobaltochelatase, irreversible (EC 4.99.1.3), encoded by HMPREF0491_RS11135.
- H+ + L-Threonine O-3-phosphate => D-1-Aminopropan-2-ol O-phosphate + CO2 in the cytoplasm. threonine-phosphate decarboxylase (EC 4.1.1.81), encoded by HMPREF0491_RS01970.
- S-Adenosyl-L-methionine + Uroporphyrinogen III <=> S-Adenosyl-L-homocysteine + H+ + Precorrin 1 in the cytoplasm. S adenosyl L methionine uroporphyrinogen III C methyltransferase, encoded by HMPREF0491_RS11145.
- S-Adenosyl-L-methionine + Precorrin 1 <=> S-Adenosyl-L-homocysteine + dihydrosirohydrochlorin in the cytoplasm. S adenosyl L methionine precorrin 1 C methyltransferase, encoded by HMPREF0491_RS11145.

Genes: HMPREF0491_RS01950, HMPREF0491_RS11145, HMPREF0491_RS11135, HMPREF0491_RS01970

Subsystem: Vitamin B12 metabolism